# Phenazine biosynthesis - Altererythrobacter sp. N1
KEGG pathway altn00405
Organism: Altererythrobacter sp. N1 (Prokaryotes > Bacteria > Alphaproteobacteria > Altererythrobacter)
Projected from a reference pathway through KEGG orthologs, so not all of it need apply to this organism.
Only part of this genome's gene assignments is listed here.
Class: Metabolism > Biosynthesis of other secondary metabolites

Reactions:
* Chorismate => Anthranilate. Chorismate + L-Glutamine <=> Anthranilate + Pyruvate + L-Glutamate (R00986, EC 4.1.3.27). Catalysed by anthranilate synthase component I: trpE (LBX01_12050); anthranilate synthase component II: LBX01_12035.
